KBase model GCF_000230695.2: Alanine, aspartate and glutamate metabolism
Organism: Rhodanobacter denitrificans
12 reactions and 20 genes.
The model file names no subsystems; reactions are grouped by the subsystem or pathway that their identifiers have in BiGG, VMH, KEGG or MetaCyc, so a group may be only a fragment of its pathway.

reaction | equation | compartment | EC | gene rule | PMID
rxn00262_c0: L-Aspartic acid:oxygen oxidoreductase (deaminating) | H2O + O2 + L-Aspartate => NH3 + H2O2 + Oxaloacetate | cytosol | 1.4.3.16, 1.4.3.2 | R2APBS1_RS14160 | -
rxn00260_c0: L-Aspartate:2-oxoglutarate aminotransferase | 2-Oxoglutarate + L-Aspartate <=> L-Glutamate + Oxaloacetate | cytosol | 2.6.1.1 | R2APBS1_RS08280 and R2APBS1_RS06940 and R2APBS1_RS07570 and R2APBS1_RS07465 and R2APBS1_RS16935 | -
rxn00555_c0: L-glutamine:D-fructose-6-phosphate isomerase (deaminating) | L-Glutamine + D-fructose-6-phosphate <=> L-Glutamate + D-Glucosamine phosphate | cytosol | 2.6.1.16 | R2APBS1_RS02740 | -
rxn00503_c0: (S)-1-pyrroline-5-carboxylate:NAD+ oxidoreductase | 2 H2O + NAD + 1-Pyrroline-5-carboxylate <=> NADH + L-Glutamate + H+ | cytosol | 1.5.1.12 | R2APBS1_RS10710 and R2APBS1_RS03885 and R2APBS1_RS01300 | -
rxn00182_c0: L-Glutamate:NAD+ oxidoreductase (deaminating) | H2O + NAD + L-Glutamate <=> NADH + NH3 + 2-Oxoglutarate + H+ | cytosol | 1.4.1.2, 1.4.1.3, 1.4.1.4 | R2APBS1_RS06220 | -
rxn00085_c0: L-Glutamate:NADP+ oxidoreductase (transaminating) | NADP + 2 L-Glutamate <=> NADPH + 2-Oxoglutarate + L-Glutamine + H+ | cytosol | 1.4.1.13 | R2APBS1_RS17125 and R2APBS1_RS17130 | -
rxn00416_c0: L-aspartate:L-glutamine amido-ligase (AMP-forming) | H2O + ATP + L-Aspartate + L-Glutamine => PPi + AMP + L-Glutamate + 2 H+ + L-Asparagine | cytosol | 6.3.5.4 | R2APBS1_RS08160 | -
rxn00187_c0: L-Glutamate:ammonia ligase (ADP-forming) | ATP + NH3 + L-Glutamate => ADP + Phosphate + L-Glutamine + H+ | cytosol | 6.3.1.2 | R2APBS1_RS00420 and R2APBS1_RS00385 | -
rxn00189_c0: L-Glutamine amidohydrolase | H2O + L-Glutamine => NH3 + L-Glutamate | cytosol | 3.5.1.2, 3.5.1.38, 6.3.5.4 | R2APBS1_RS03395 | -
rxn00278_c0: L-Alanine:NAD+ oxidoreductase (deaminating) | H2O + NAD + L-Alanine <=> NADH + NH3 + Pyruvate + H+ | cytosol | 1.4.1.1 | R2APBS1_RS10630 | -
rxn01434_c0: L-Citrulline:L-aspartate ligase (AMP-forming) | ATP + L-Aspartate + Citrulline <=> PPi + AMP + 2 H+ + L-Argininosuccinate | cytosol | 6.3.4.5 | R2APBS1_RS05910 | -
rxn00802_c0: 2-(Nomega-L-arginino)succinate arginine-lyase (fumarate-forming) | L-Argininosuccinate <=> L-Arginine + Fumarate | cytosol | 4.3.2.1 | R2APBS1_RS05930 | -

Genes: R2APBS1_RS14160, R2APBS1_RS08160, R2APBS1_RS05930, R2APBS1_RS02740, R2APBS1_RS10710, R2APBS1_RS03885, R2APBS1_RS01300, R2APBS1_RS06220, R2APBS1_RS00420, R2APBS1_RS00385, R2APBS1_RS03395, R2APBS1_RS10630, R2APBS1_RS08280, R2APBS1_RS06940, R2APBS1_RS07570, R2APBS1_RS07465, R2APBS1_RS16935, R2APBS1_RS05910, R2APBS1_RS17125, R2APBS1_RS17130